Murein Biosynthesis in Escherichia coli str. K-12 substr. MG1655
Subsystem of m9-EX_glc__D_e:10.0-EX_ade_e:8.33Context_Model (extrevaro/e-merlin), a genome-scale metabolic model of Escherichia coli str. K-12 substr. MG1655. It holds 11 reactions and 10 genes.
The model file names no subsystems; reactions are grouped by the subsystem or pathway that their identifiers have in BiGG, VMH, KEGG or MetaCyc, so a group may be only a fragment of its pathway.

- 2 Undecaprenyl-diphospho-N-acetylmuramoyl-(N-acetylglucosamine)-L-ala-D-glu-meso-2,6-diaminopimeloyl-D-ala-D-ala [cytosol] → 2 H+ [cytosol] + 2 Undecaprenyl diphosphate [cytosol] + Two linked disacharide pentapeptide murein units (uncrosslinked, middle of chain) [periplasm]. Murein polymerizing transglycosylase, encoded by (mrcB and murJ) or (murJ and pbpC) or (murJ and mrcA).
- Two linked disacharide pentapeptide murein units (uncrosslinked, middle of chain) → D-Alanine + Two disacharide linked murein units, pentapeptide crosslinked tetrapeptide (A2pm->D-ala) (middle of chain) in the periplasm. Murein crosslinking transpeptidase 1A:(A2pm->D-ala) (periplasm), encoded by ftsI or mrcB or mrdA or mrcA.
- H2O + Two disacharide linked murein units, pentapeptide crosslinked tetrapeptide (A2pm->D-ala) (middle of chain) → D-Alanine + Two disacharide linked murein units, tetrapeptide corsslinked tetrapeptide (A2pm->D-ala) (middle of chain) in the periplasm. Murein D,D-carboxypeptidase (murein5px4p) (periplasm) (EC 3.4.16.4), encoded by dacA or dacC or dacD or dacB.
- H2O + Two disacharide linked murein units, pentapeptide crosslinked tetrapeptide (A2pm->D-ala) (middle of chain) → D-Alanyl-D-alanine + Two disacharide linked murein units, tripeptide crosslinked tetrapeptide (A2pm->D-ala) (middle of chain) in the periplasm. Murein L,D-carboxypeptidase (murein5px4p) (periplasm) (EC 3.4.17.13), no gene assigned.
- Two linked disacharide pentapeptide murein units (uncrosslinked, middle of chain) → D-Alanyl-D-alanine + Two disacharide linked murein units, pentapeptide corsslinked tripeptide (A2pm->A2pm) (middle of chain) in the periplasm. Murein crosslinking transpeptidase 1B:(A2pm->A2pm) (periplasm), encoded by mrcB or mrcA.
- H2O + Two disacharide linked murein units, pentapeptide corsslinked tripeptide (A2pm->A2pm) (middle of chain) → D-Alanyl-D-alanine + Two disacharide linked murein units, tripeptide crosslinked tripeptide (A2pm->A2pm) (middle of chain) in the periplasm. Murein L,D-carboxypeptidase (murein5px3p) (periplasm) (EC 3.4.17.13), no gene assigned.
- H2O + Two linked disacharide pentapeptide murein units (uncrosslinked, middle of chain) → D-Alanine + Two linked disacharide pentapeptide and tetrapeptide murein units (uncrosslinked, middle of chain) in the periplasm. Murein D,D-carboxypeptidase (murein5p5p) (periplasm) (EC 3.4.16.4), encoded by dacA or dacC or dacD or dacB.
- H2O + Two linked disacharide pentapeptide and tetrapeptide murein units (uncrosslinked, middle of chain) → D-Alanine + Two linked disacharide tetrapeptide murein units (uncrosslinked, middle of chain) in the periplasm. Murein D,D-carboxypeptidase (murein5p4p) (periplasm) (EC 3.4.16.4), encoded by dacA or dacC or dacD or dacB.
- Undecaprenyl-diphospho-N-acetylmuramoyl-(N-acetylglucosamine)-L-ala-D-glu-meso-2,6-diaminopimeloyl-D-ala-D-ala [cytosol] + Two linked disacharide pentapeptide murein units (uncrosslinked, middle of chain) [periplasm] → H+ [cytosol] + Undecaprenyl diphosphate [cytosol] + Three linked disacharide pentapeptide murein units (uncrosslinked, middle of chain) [periplasm]. Murein polymerizing transglycosylase 2 (three linked units), encoded by (mrcB and murJ) or (murJ and pbpC) or (murJ and mrcA).
- Three linked disacharide pentapeptide murein units (uncrosslinked, middle of chain) → 2 D-Alanine + Three disacharide linked murein units (pentapeptide crosslinked tetrapeptide (A2pm->D-ala) tetrapeptide corsslinked tetrapeptide (A2pm->D-ala)) (middle of chain) in the periplasm. Murein crosslinking transpeptidase 1A:(A2pm->D-ala) (periplasm), encoded by ftsI or mrcB or mrdA or mrcA.
- H2O + Three disacharide linked murein units (pentapeptide crosslinked tetrapeptide (A2pm->D-ala) tetrapeptide corsslinked tetrapeptide (A2pm->D-ala)) (middle of chain) → D-Alanine + Three disacharide linked murein units (tetrapeptide crosslinked tetrapeptide (A2pm->D-ala) & tetrapeptide corsslinked tetrapeptide (A2pm->D-ala)) (middle of chain) in the periplasm. Murein D,D-carboxypeptidase (murein5px4px4p) (periplasm) (EC 3.4.16.4), encoded by dacA or dacC or dacD or dacB.

Genes: ftsI, mrcB, mrdA, mrcA, dacA, dacC, dacD, dacB, murJ, pbpC